Phenylalanine metabolism in Peptacetobacter hiranonis
Subsystem of 89152.14 (emmamglass/ProbioticsAndWomensHealth), a genome-scale metabolic model of Peptacetobacter hiranonis. It holds 6 reactions and 14 genes.
The model file names no subsystems; reactions are grouped by the subsystem or pathway that their identifiers have in BiGG, VMH, KEGG or MetaCyc, so a group may be only a fragment of its pathway.
Identifiers like twi:Thewi_0323 are KEGG genes, often of other species, which seem to stand in for this genome's matching genes.

1. Phenylpropanoate:NAD+ delta2-oxidoreductase, EC 1.3.1.31
   (E)-Cinnamate + NADH + H+ <=> Phenylpropanoate + NAD  (cytosol)
   Genes: twi:Thewi_0323 or cdrk:B9W14_03570 or nth:Nther_1022 or tep:TepRe1_1798

2. Phenylalanine Transaminase, EC 2.6.1.1, 2.6.1.5, 2.6.1.57
   Phenylpyruvate + L-Glutamate <=> L-Phenylalanine + 2-Oxoglutarate  (cytosol)
   Genes: phx:KGNDJEFE_01469 or mdv:C5Q96_00430 or phx:KGNDJEFE_02351

3. 2-phenylacetamide amidohydrolase, EC 3.5.1.4
   2-Phenylacetamide + H2O + H+ <=> NH3 + PACT  (cytosol)
   Genes: lagg:B0E33_10030 or vei:Veis_0353

4. Phenylacetate-Coa Ligase, EC 6.2.1.30
   PACT + ATP + CoA => Phenylacetyl-CoA + PPi + AMP + 2 H+  (cytosol)
   Genes: dalk:DSCA_28400 or dwd:DSCW_47150 or dba:Dbac_1405

5. Acetaldehyde Dehydrogenase (Acetylating), EC 1.2.1.10
   NAD + CoA + Acetaldehyde <=> NADH + Acetyl-CoA + H+  (cytosol)
   Genes: phx:KGNDJEFE_00467

6. Caffeoyl-CoA O-methyltransferase, EC 2.1.1.104
   Caffeoyl-CoA + S-Adenosyl-L-methionine <=> Feruloyl-CoA + S-Adenosyl-homocysteine + H+  (cytosol)
   Genes: bce:BC4378

Genes: twi:Thewi_0323, cdrk:B9W14_03570, nth:Nther_1022, tep:TepRe1_1798, phx:KGNDJEFE_01469, mdv:C5Q96_00430, phx:KGNDJEFE_02351, dalk:DSCA_28400, dwd:DSCW_47150, dba:Dbac_1405, lagg:B0E33_10030, vei:Veis_0353, phx:KGNDJEFE_00467, bce:BC4378